bin_25_unicycler (gzampieri/coco_paper): Folate Metabolism
Organism: an organism or community that the file does not name
10 reactions and 9 genes.
The model file names no subsystems; reactions are grouped by the subsystem or pathway that their identifiers have in BiGG, VMH, KEGG or MetaCyc, so a group may be only a fragment of its pathway.

reaction | equation | compartment | EC | gene rule | PMID
DHFOR2: Dihydrofolate reductase | 7,8-Dihydrofolate + NADP+ ⇌ NADPH + Folate | cytosol | - | - | -
FTCD: Formimidoyltransferase cyclodeaminase reversible | 2 H+ + 5forthf c → 5,10-Methenyltetrahydrofolate + Ammonium | cytosol | 4.3.1.4 | - | -
MTHFC: Methenyltetrahydrofolate cyclohydrolase | H2O + 5,10-Methenyltetrahydrofolate ⇌ 10-Formyltetrahydrofolate + H+ | cytosol | 3.5.4.9 | bin_25_unicycler__1_135 or bin_25_unicycler__5_145 | -
MTHFD: Methylenetetrahydrofolate dehydrogenase (NADP) | 5,10-Methylenetetrahydrofolate + NADP+ ⇌ 5,10-Methenyltetrahydrofolate + NADPH | cytosol | 1.5.1.5 | bin_25_unicycler__1_135 | -
THFAT: Tetrahydrofolate aminomethyltransferase | H2O + 5,10-Methenyltetrahydrofolate → 5-Formyltetrahydrofolate + H+ | cytosol | 2.1.2.10 | - | -
FTHFCL: 5 formethyltetrahydrofolate cyclo ligase | 5-Formyltetrahydrofolate + ATP → ADP + 5,10-Methenyltetrahydrofolate + Phosphate | cytosol | 6.3.3.2 | bin_25_unicycler__8_31 | -
GLUFT: 5-Formyltetrahydrofolate | 5-Formyltetrahydrofolate + L-Glutamate + H+ → 5,6,7,8-Tetrahydrofolate + N-Formyl-L-glutamate | cytosol | 2.1.2.5 | bin_25_unicycler__5_146 | -
FTHFLi: Formate-tetrahydrofolate ligase | ATP + Formate + 5,6,7,8-Tetrahydrofolate → 10-Formyltetrahydrofolate + ADP + Phosphate | cytosol | 6.3.4.3 | bin_25_unicycler__1_135 or bin_25_unicycler__1_136 | -
GLUFORT: Formimidoyltransferase cyclodeaminase | L-Glutamate + 5forthf c ⇌ H+ + 5,6,7,8-Tetrahydrofolate + N-Formimidoyl-L-glutamate | cytosol | 4.3.1.4 | bin_25_unicycler__5_146 | -
GLYCL: Glycine Cleavage System | Glycine + NAD+ + 5,6,7,8-Tetrahydrofolate → CO2 + 5,10-Methylenetetrahydrofolate + NADH + Ammonium | cytosol | 2.1.2.10 | (bin_25_unicycler__1_200 and bin_25_unicycler__1_201 and bin_25_unicycler__1_203) or (bin_25_unicycler__1_200 and bin_25_unicycler__1_201 and bin_25_unicycler__1_202 and bin_25_unicycler__1_203) | -